AGORA2 Helicobacter pylori GAM254Ai: Citric acid cycle
Organism: Helicobacter pylori GAM254Ai
15 reactions and 18 genes.
Reactions are grouped by the subsystem they have in other AGORA2 strains.

reaction | equation | compartment | EC | gene rule | PMID
aconitase (half-reaction A, Citrate hydro-lyase) | Citrate <=> cis-Aconitate + H2O | cytoplasm | 4.2.1.3 | HMPREF1415_RS09325 | -
aconitase (half-reaction B, Isocitrate hydro-lyase) | cis-Aconitate + H2O <=> Isocitrate | cytoplasm | 4.2.1.3 | HMPREF1415_RS09325 | -
Isocitrate Dehydrogenase (NADP) | Isocitrate + NADP+ => 2-Oxoglutarate + CO2 + NADPH | cytoplasm | 1.1.1.42 | 1159043.3.1135_7.peg | -
2-oxoglutarate synthase (rev) | CO2 + Reduced ferredoxin + Succinyl-CoA <=> 2-Oxoglutarate + CoA + Oxidized ferredoxin + H+ | cytoplasm | 1.2.7.3 | 1159043.3.1367_16.peg or 1159043.3.1368_14.peg or 1159043.3.1369_15.peg or 1159043.3.1370_17.peg | -
Oxaloacetate synthase, reversible | Citrate + CoA + H+ <=> Acetyl-CoA + H2O + Oxaloacetate | cytoplasm | 2.3.3.1, 2.3.3.3, 4.1.3.7 | 1159043.3.1136.peg | -
(S)-Malate:FAD oxidoreductase | FAD + L-malate <=> FADH2 + Oxaloacetate | cytoplasm | 1.1.5.4 | WP_001950733.1 or HMPREF1415_RS03315 | -
ITP oxaloacetate carboxy lyase adding ITP phosphoenolpyruvate forming, irreversible | ITP(3-) + Oxaloacetate => CO2 + IDP(3-) + Phosphoenolpyruvate | cytoplasm | - | HMPREF1415_RS09010 or WP_001951591.1 | -
succinate dehyrdogenase | FADH2 + Ubiquinone-8 <=> FAD + Ubiquinol-8 | cytoplasm | 1.3.99.1 | HMPREF1415_RS06320 and HMPREF1415_RS06315 | -
fumarate reductase | Fumarate + Menaquinol 8 => Menaquinone 8 + Succinate | cytoplasm | 1.3.99.1 | 1159043.3.465_25.peg or 1159043.3.466_22.peg | -
Malate dehydrogenase (menaquinone 8 as acceptor) | L-malate + Menaquinone 8 => Menaquinol 8 + Oxaloacetate | cytoplasm | 1.1.5.4 | 1159043.3.1070_40.peg | -
succinate dehydrogenase | FAD + Succinate <=> FADH2 + Fumarate | cytoplasm | 1.3.5.2 | (unknown gene and HMPREF1415_RS06320 and HMPREF1415_RS06315) or WP_000705941.1 | -
fumarate reductase | 2-Demethylmenaquinol 8 + Fumarate => 2-Demethylmenaquinone 8 + Succinate | cytoplasm | 1.3.99.1 | 1159043.3.465_25.peg or 1159043.3.466_22.peg | -
fumarate reductase | Fumarate + Ubiquinol-8 => Ubiquinone-8 + Succinate | cytoplasm | 1.3.99.1 | - | -
Fumarase | Fumarate + H2O <=> L-malate | cytoplasm | 4.2.1.2 | 1159043.3.1510_36.peg | -
Malate dehydrogenase (ubiquinone 8 as acceptor) | L-malate + Ubiquinone-8 => Oxaloacetate + Ubiquinol-8 | cytoplasm | 1.1.5.4 | 1159043.3.1070_40.peg | -